One subsystem of metaCycRxns (SysBioChalmers/RAVEN), a genome-scale metabolic model of an organism or community that the file does not name: 6 reactions.

1. UDP-D-xylose:xyloglucan 1,6-alpha-D-xylosyltransferase, EC 2.4.2.39
   (1,4-beta-D-glucosyl)(n) + UDP-xylose => GXGG-Xyloglucans + UDP

2. UDP-D-xylose:xyloglucan 1,6-alpha-D-xylosyltransferase, EC 2.4.2.39
   GXGG-Xyloglucans + 2 UDP-xylose => 2 H+ + 2 UDP + Xyloglucans-Xylose

3. RXN-9462
   UDP-D-galactopyranose + Xyloglucans-Xylose => UDP + Xyloglucans-Galactose-3

4. RXN-12418
   UDP-D-galactopyranose + Xyloglucans-Galactose-3 => UDP + Xyloglucans-Galactose-23

5. RXN-9463
   GDP-L-Fuc + Xyloglucans-Galactose-23 => GDP + H+ + XLFG-Xyloglucans

6. RXN-12419, EC 2.4.1.168
   UDP-glucose => UDP

Subsystem: xyloglucan biosynthesis